Metabolic pathways - Agrobacterium rubi (part 3 of 9)
KEGG pathway arui01100
Organism: Agrobacterium rubi (Prokaryotes > Bacteria > Alphaproteobacteria > Agrobacterium)
Projected from a reference pathway through KEGG orthologs, so not all of it need apply to this organism.

Lipoic acid biosynthesis, plants and bacteria, octanoyl-ACP => dihydrolipoyl-E2/H (module M00881, complete in this genome)
(3) From the substrate of step 1: Octanoyl-[acp] <=> [Glycine cleavage system H]-N6-octanoyl-L-lysine. Octanoyl-[acp] + Glycine cleavage system H <=> [Glycine cleavage system H]-N6-octanoyl-L-lysine + Acyl-carrier protein (R12428, EC 2.3.1.181). Catalysed by lipoyl(octanoyl) transferase: lipB.
(4) [Glycine cleavage system H]-N6-octanoyl-L-lysine <=> Dihydrolipoylprotein. [Glycine cleavage system H]-N6-octanoyl-L-lysine + [Fe-S] cluster scaffold protein carrying a [4Fe-4S]2+ cluster + 2 S-Adenosyl-L-methionine + 2 Reduced [2Fe-2S] ferredoxin + 8 H+ <=> Dihydrolipoylprotein + [Fe-S] cluster scaffold protein + 2 Hydrogen sulfide + 4 Fe2+ + 2 L-Methionine + 2 5'-Deoxyadenosine + 2 Oxidized [2Fe-2S] ferredoxin (R12424, EC 2.8.1.8). Catalysed by lipoyl synthase: lipA.

Guanine ribonucleotide degradation, GMP => Urate (module M00959, complete in this genome)
(1) GMP <=> Guanosine. GMP + H2O <=> Guanosine + Orthophosphate (R01227, EC 3.1.3.5). Catalysed by 5'/3'-nucleotidase: surE; 5'-nucleotidase / UDP-sugar diphosphatase: G6M88_05330.
(2) Guanosine <=> Guanine. Guanosine + Orthophosphate <=> Guanine + alpha-D-Ribose 1-phosphate (R02147, EC 2.4.2.1). Catalysed by purine-nucleoside phosphorylase: G6M88_08150; purine-nucleoside/S-methyl-5'-thioadenosine phosphorylase / adenosine deaminase: pgeF.
(3) Guanine <=> Xanthine. Guanine + H2O <=> Xanthine + Ammonia (R01676, EC 3.5.4.3). Catalysed by guanine deaminase: guaD (G6M88_04125).
(4) Xanthine <=> Urate. Reaction R02103 (G6M88_20985, G6M88_20980, xdhA, xdhB, paoA), as in step 7 of module M00958.

Thiamine salvage pathway, HMP/HET => TMP (module M00899, complete in this genome)
(1) 5-(2-Hydroxyethyl)-4-methylthiazole <=> 4-Methyl-5-(2-phosphooxyethyl)thiazole. ATP + 5-(2-Hydroxyethyl)-4-methylthiazole <=> ADP + 4-Methyl-5-(2-phosphooxyethyl)thiazole (R04448, EC 2.7.1.50). Catalysed by hydroxyethylthiazole kinase: G6M88_20060.
(2) New starting compound: 4-Amino-5-hydroxymethyl-2-methylpyrimidine <=> 4-Amino-2-methyl-5-(phosphooxymethyl)pyrimidine. ATP + 4-Amino-5-hydroxymethyl-2-methylpyrimidine <=> ADP + 4-Amino-2-methyl-5-(phosphooxymethyl)pyrimidine (R03471, EC 2.7.1.49). Catalysed by hydroxymethylpyrimidine/phosphomethylpyrimidine kinase: thiD (G6M88_20050).
(3) 4-Amino-2-methyl-5-(phosphooxymethyl)pyrimidine <=> 4-Amino-5-hydroxymethyl-2-methylpyrimidine diphosphate. ATP + 4-Amino-2-methyl-5-(phosphooxymethyl)pyrimidine <=> ADP + 4-Amino-5-hydroxymethyl-2-methylpyrimidine diphosphate (R04509, EC 2.7.4.7). Catalysed by hydroxymethylpyrimidine/phosphomethylpyrimidine kinase: thiD.
(4) 4-Amino-5-hydroxymethyl-2-methylpyrimidine diphosphate + 4-Methyl-5-(2-phosphooxyethyl)thiazole <=> Thiamin monophosphate. 4-Amino-5-hydroxymethyl-2-methylpyrimidine diphosphate + 4-Methyl-5-(2-phosphooxyethyl)thiazole <=> Diphosphate + Thiamin monophosphate (R03223, EC 2.5.1.3). Catalysed by thiamine-phosphate pyrophosphorylase: G6M88_05110, thiE (G6M88_20055).

Serine biosynthesis, glycerate-3P => serine (module M00020, complete in this genome)
(1) 3-Phospho-D-glycerate <=> 3-Phosphonooxypyruvate. 3-Phospho-D-glycerate + NAD+ <=> 3-Phosphonooxypyruvate + NADH + H+ (R01513, EC 1.1.1.95). Catalysed by D-3-phosphoglycerate dehydrogenase / 2-oxoglutarate reductase: G6M88_04845, serA (G6M88_17600), G6M88_22310.
(2) 3-Phosphonooxypyruvate <=> O-Phospho-L-serine. O-Phospho-L-serine + 2-Oxoglutarate <=> 3-Phosphonooxypyruvate + L-Glutamate (R04173, EC 2.6.1.52). Catalysed by phosphoserine aminotransferase: G6M88_04850.
(3) O-Phospho-L-serine <=> L-Serine. O-Phospho-L-serine + H2O <=> L-Serine + Orthophosphate (R00582, EC 3.1.3.3). Catalysed by phosphoserine phosphatase: serB (G6M88_02775).

Proline biosynthesis, glutamate => proline (module M00015, complete in this genome)
(1) L-Glutamate <=> L-Glutamyl 5-phosphate. ATP + L-Glutamate <=> ADP + L-Glutamyl 5-phosphate (R00239, EC 2.7.2.11). Catalysed by glutamate 5-kinase: G6M88_06800.
(2) L-Glutamyl 5-phosphate <=> L-Glutamate 5-semialdehyde. L-Glutamate 5-semialdehyde + Orthophosphate + NADP+ <=> L-Glutamyl 5-phosphate + NADPH + H+ (R03313, EC 1.2.1.41). Catalysed by glutamate-5-semialdehyde dehydrogenase: G6M88_06805.
(3) L-Glutamate 5-semialdehyde <=> (S)-1-Pyrroline-5-carboxylate. L-Glutamate 5-semialdehyde <=> (S)-1-Pyrroline-5-carboxylate + H2O (R03314). Non-enzymatic.
(4) (S)-1-Pyrroline-5-carboxylate <=> L-Proline. L-Proline + NADP+ <=> (S)-1-Pyrroline-5-carboxylate + NADPH + H+ (R01251, EC 1.5.1.2). Catalysed by pyrroline-5-carboxylate reductase: G6M88_03615.

Propanoyl-CoA metabolism, propanoyl-CoA => succinyl-CoA (module M00741, complete in this genome)
(1) Propanoyl-CoA <=> (S)-Methylmalonyl-CoA. ATP + Propanoyl-CoA + HCO3- <=> ADP + Orthophosphate + (S)-Methylmalonyl-CoA (R01859, EC 6.4.1.3). Catalysed by propionyl-CoA carboxylase alpha subunit: G6M88_20105; propionyl-CoA carboxylase beta subunit: G6M88_20110; acetyl-CoA/propionyl-CoA/long-chain acyl-CoA carboxylase, biotin carboxylase, biotin carboxyl carrier protein: G6M88_19580.
(2) (S)-Methylmalonyl-CoA <=> (R)-Methylmalonyl-CoA. (R)-Methylmalonyl-CoA <=> (S)-Methylmalonyl-CoA (R02765, EC 5.1.99.1). Catalysed by methylmalonyl-CoA/ethylmalonyl-CoA epimerase: mce (G6M88_13905).
(3) (R)-Methylmalonyl-CoA <=> Succinyl-CoA (R00833, EC 5.4.99.2). Catalysed by methylmalonyl-CoA mutase: scpA (G6M88_20855).

UDP-Glc biosynthesis, Glc => UDP-Glc (module M00549, complete in this genome)
(1) alpha-D-Glucose <=> alpha-D-Glucose 6-phosphate. ATP + alpha-D-Glucose <=> ADP + alpha-D-Glucose 6-phosphate (R01786, EC 2.7.1.2). Catalysed by glucokinase: G6M88_08555.
(2) alpha-D-Glucose 6-phosphate <=> D-Glucose 1-phosphate. D-Glucose 1-phosphate <=> alpha-D-Glucose 6-phosphate (R00959, EC 5.4.2.2). Catalysed by phosphoglucomutase: G6M88_05480.
(3) D-Glucose 1-phosphate <=> UDP-glucose. UTP + D-Glucose 1-phosphate <=> Diphosphate + UDP-glucose (R00289, EC 2.7.7.9). Catalysed by UTP--glucose-1-phosphate uridylyltransferase: galU (G6M88_05165), G6M88_19840.

Betaine biosynthesis, choline => betaine (module M00555, complete in this genome)
(1) Choline <=> Betaine aldehyde. Choline + Acceptor <=> Betaine aldehyde + Reduced acceptor (R01025, EC 1.1.99.1). Catalysed by choline dehydrogenase: betA (G6M88_11340).
(2) Betaine aldehyde <=> Betaine. Betaine aldehyde + NAD+ + H2O <=> Betaine + NADH + 2 H+ (R02565, EC 1.2.1.8). Catalysed by betaine-aldehyde dehydrogenase: betB (G6M88_11335). Alternatively: Betaine aldehyde + NADP+ + H2O <=> Betaine + NADPH + 2 H+ (R02566, EC 1.2.1.8). Catalysed by betaine-aldehyde dehydrogenase: betB.

Assimilatory nitrate reduction, nitrate => ammonia (module M00531, complete in this genome)
(1) Nitrate <=> Nitrite. Nitrite + Acceptor + H2O <=> Nitrate + Reduced acceptor (R00798, EC 1.7.99.-). Catalysed by assimilatory nitrate reductase catalytic subunit: G6M88_06235.
(2) Nitrite <=> Ammonia. Ammonia + 3 NAD+ + 2 H2O <=> Nitrite + 3 NADH + 3 H+ (R00787, EC 1.7.1.4). Catalysed by nitrite reductase [NAD(P)H] small subunit: nirD (G6M88_06230); nitrite reductase [NAD(P)H] large subunit: G6M88_06225. Alternatively: Ammonia + 3 NADP+ + 2 H2O <=> Nitrite + 3 NADPH + 3 H+ (R00789, EC 1.7.1.4). Catalysed by nitrite reductase [NAD(P)H] small subunit: nirD; nitrite reductase [NAD(P)H] large subunit: G6M88_06225.

Phosphatidylcholine (PC) biosynthesis, PE => PC (module M00091, complete in this genome)
(1) Phosphatidylethanolamine <=> Phosphatidyl-N-methylethanolamine. S-Adenosyl-L-methionine + Phosphatidylethanolamine <=> S-Adenosyl-L-homocysteine + Phosphatidyl-N-methylethanolamine (R02056, EC 2.1.1.17). Catalysed by phosphatidylethanolamine/phosphatidyl-N-methylethanolamine N-methyltransferase: G6M88_09140.
(2) Phosphatidyl-N-methylethanolamine <=> Phosphatidyl-N-dimethylethanolamine. S-Adenosyl-L-methionine + Phosphatidyl-N-methylethanolamine <=> S-Adenosyl-L-homocysteine + Phosphatidyl-N-dimethylethanolamine (R03424, EC 2.1.1.71). Catalysed by phosphatidylethanolamine/phosphatidyl-N-methylethanolamine N-methyltransferase: G6M88_09140.
(3) Phosphatidyl-N-dimethylethanolamine <=> Phosphatidylcholine. S-Adenosyl-L-methionine + Phosphatidyl-N-dimethylethanolamine <=> S-Adenosyl-L-homocysteine + Phosphatidylcholine (R01320, EC 2.1.1.71). Catalysed by phosphatidylethanolamine/phosphatidyl-N-methylethanolamine N-methyltransferase: G6M88_09140.

Phosphatidylethanolamine (PE) biosynthesis, PA => PS => PE (module M00093, complete in this genome)
(1) Phosphatidate <=> CDP-diacylglycerol. CTP + Phosphatidate <=> Diphosphate + CDP-diacylglycerol (R01799, EC 2.7.7.41). Catalysed by phosphatidate cytidylyltransferase: G6M88_00275.
(2) CDP-diacylglycerol <=> Phosphatidylserine. CDP-diacylglycerol + L-Serine <=> CMP + Phosphatidylserine (R01800, EC 2.7.8.8). Catalysed by CDP-diacylglycerol---serine O-phosphatidyltransferase: G6M88_12640.
(3) Phosphatidylserine <=> Phosphatidylethanolamine. Phosphatidylserine <=> Phosphatidylethanolamine + CO2 (R02055, EC 4.1.1.65). Catalysed by phosphatidylserine decarboxylase: G6M88_12645.

Arginine biosynthesis, ornithine => arginine (module M00844, complete in this genome)
(1) Carbamoyl phosphate + L-Ornithine <=> L-Citrulline. Carbamoyl phosphate + L-Ornithine <=> Orthophosphate + L-Citrulline (R01398, EC 2.1.3.3). Catalysed by ornithine carbamoyltransferase: argF (G6M88_09565).
(2) L-Citrulline + L-Aspartate <=> N-(L-Arginino)succinate. ATP + L-Citrulline + L-Aspartate <=> AMP + Diphosphate + N-(L-Arginino)succinate (R01954, EC 6.3.4.5). Catalysed by argininosuccinate synthase: G6M88_07330.
(3) N-(L-Arginino)succinate <=> L-Arginine + Fumarate. N-(L-Arginino)succinate <=> Fumarate + L-Arginine (R01086, EC 4.3.2.1). Catalysed by argininosuccinate lyase: argH (G6M88_18120).

GDP-Man biosynthesis, Fru-6P => GDP-Man (module M01000, complete in this genome)
(1) D-Fructose 6-phosphate <=> D-Mannose 6-phosphate. D-Mannose 6-phosphate <=> D-Fructose 6-phosphate (R00772, EC 5.3.1.8). Catalysed by mannose-1-phosphate guanylyltransferase / mannose-6-phosphate isomerase: G6M88_17195, G6M88_19940; mannose-6-phosphate isomerase: G6M88_20000.
(2) D-Mannose 6-phosphate <=> D-Mannose 1-phosphate (R01818, EC 5.4.2.8). Catalysed by phosphomannomutase: G6M88_04365.
(3) D-Mannose 1-phosphate <=> GDP-mannose. GTP + D-Mannose 1-phosphate <=> Diphosphate + GDP-mannose (R00885, EC 2.7.7.13). Catalysed by mannose-1-phosphate guanylyltransferase / mannose-6-phosphate isomerase: G6M88_17195, G6M88_19940.

Cysteine biosynthesis, serine => cysteine (module M00021, complete in this genome)
(1) L-Serine <=> O-Acetyl-L-serine. L-Serine + Acetyl-CoA <=> O-Acetyl-L-serine + CoA (R00586, EC 2.3.1.30). Catalysed by serine O-acetyltransferase: cysE (G6M88_14120).
(2) O-Acetyl-L-serine + Hydrogen sulfide <=> L-Cysteine. O-Acetyl-L-serine + Hydrogen sulfide <=> L-Cysteine + Acetate (R00897, EC 2.5.1.47). Catalysed by cysteine synthase: cysK (G6M88_09210), G6M88_13465.

Polyamine biosynthesis, arginine => ornithine => putrescine (module M00134, complete in this genome)
(1) L-Arginine <=> L-Ornithine. L-Arginine + H2O <=> L-Ornithine + Urea (R00551, EC 3.5.3.1). Catalysed by arginase: rocF (G6M88_16140).
(2) L-Ornithine <=> Putrescine. L-Ornithine <=> Putrescine + CO2 (R00670, EC 4.1.1.17). Catalysed by ornithine decarboxylase: G6M88_05670, G6M88_21145.

Glutathione biosynthesis, glutamate => glutathione (module M00118, complete in this genome)
(1) L-Glutamate <=> gamma-L-Glutamyl-L-cysteine. ATP + L-Glutamate + L-Cysteine <=> ADP + Orthophosphate + gamma-L-Glutamyl-L-cysteine (R00894, EC 6.3.2.2). Catalysed by glutamate---cysteine ligase: G6M88_10335.
(2) gamma-L-Glutamyl-L-cysteine <=> Glutathione. ATP + gamma-L-Glutamyl-L-cysteine + Glycine <=> ADP + Orthophosphate + Glutathione (R00497, EC 6.3.2.3). Catalysed by glutathione synthase: gshB (G6M88_09190).

CAM (Crassulacean acid metabolism), light (module M00169, complete in this genome)
(1) (S)-Malate <=> Pyruvate + CO2. (S)-Malate + NADP+ <=> Pyruvate + CO2 + NADPH + H+ (R00216, EC 1.1.1.40). Catalysed by malate dehydrogenase (oxaloacetate-decarboxylating)(NADP+): G6M88_01205, G6M88_19935.
(2) Pyruvate <=> Phosphoenolpyruvate. ATP + Pyruvate + Orthophosphate <=> AMP + Phosphoenolpyruvate + Diphosphate (R00206, EC 2.7.9.1). Catalysed by pyruvate, orthophosphate dikinase: G6M88_11175.

Proline degradation, proline => glutamate (module M00970, complete in this genome)
(1) L-Proline <=> (S)-1-Pyrroline-5-carboxylate. L-Proline + Quinone <=> (S)-1-Pyrroline-5-carboxylate + Hydroquinone (R01253, EC 1.5.5.2). Catalysed by RHH-type transcriptional regulator, proline utilization regulon repressor / proline dehydrogenase / delta 1-pyrroline-5-carboxylate dehydrogenase: putA (G6M88_06120).
(2) (S)-1-Pyrroline-5-carboxylate <=> L-Glutamate 5-semialdehyde. L-Glutamate 5-semialdehyde <=> (S)-1-Pyrroline-5-carboxylate + H2O (R03314). Non-enzymatic.
(3) L-Glutamate 5-semialdehyde <=> L-Glutamate. L-Glutamate 5-semialdehyde + NADP+ + H2O <=> L-Glutamate + NADPH + H+ (R13148, EC 1.2.1.88). Catalysed by RHH-type transcriptional regulator, proline utilization regulon repressor / proline dehydrogenase / delta 1-pyrroline-5-carboxylate dehydrogenase: putA.

GDP-L-Fuc biosynthesis, GDP-Man => GDP-L-Fuc (module M01016, complete in this genome)
(1) GDP-mannose <=> GDP-4-dehydro-6-deoxy-D-mannose. GDP-mannose <=> GDP-4-dehydro-6-deoxy-D-mannose + H2O (R00888, EC 4.2.1.47). Catalysed by GDPmannose 4,6-dehydratase: gmd (G6M88_03480).
(2) GDP-4-dehydro-6-deoxy-D-mannose <=> GDP-L-fucose. GDP-L-fucose + NADP+ <=> GDP-4-dehydro-6-deoxy-D-mannose + NADPH + H+ (R05692, EC 1.1.1.271). Catalysed by GDP-L-fucose synthase: G6M88_03485.

UDP-GlcA/GalA biosynthesis, UDP-Glc => UDP-GlcA => UDP-GalA (module M00999, complete in this genome)
(1) UDP-glucose <=> UDP-glucuronate. UDP-glucose + H2O + 2 NAD+ <=> UDP-glucuronate + 2 NADH + 2 H+ (R00286, EC 1.1.1.22). Catalysed by UDPglucose 6-dehydrogenase: G6M88_06145.
(2) UDP-glucuronate <=> UDP-D-galacturonate (R01385, EC 5.1.3.6). Catalysed by UDP-glucuronate 4-epimerase: G6M88_06150.

UDP-Galf biosynthesis, UDP-Glc => UDP-Galf (module M01004, complete in this genome)
(1) UDP-glucose <=> UDP-alpha-D-galactose (R00291, EC 5.1.3.2). Catalysed by UDP-glucose 4-epimerase: galE (G6M88_06080).
(2) UDP-alpha-D-galactose <=> UDP-alpha-D-galactofuranose (R00505, EC 5.4.99.9). Catalysed by UDP-galactopyranose mutase: glf (G6M88_09890), G6M88_19450.

beta-Oxidation (module M00087, partly present)
(1) Palmitoyl-CoA <=> trans-Hexadec-2-enoyl-CoA. Palmitoyl-CoA + FAD <=> trans-Hexadec-2-enoyl-CoA + FADH2 (R01279, EC 1.3.8.7). Catalysed by acyl-CoA dehydrogenase: G6M88_06385.
(2) trans-Hexadec-2-enoyl-CoA <=> (S)-3-Hydroxyhexadecanoyl-CoA. (S)-3-Hydroxyhexadecanoyl-CoA <=> trans-Hexadec-2-enoyl-CoA + H2O (R04738, EC 4.2.1.17). Catalysed by enoyl-CoA hydratase: G6M88_08195; 3-hydroxyacyl-CoA dehydrogenase / enoyl-CoA hydratase / 3-hydroxybutyryl-CoA epimerase: G6M88_09695.
(3) (S)-3-Hydroxyhexadecanoyl-CoA <=> 3-Oxopalmitoyl-CoA. (S)-3-Hydroxyhexadecanoyl-CoA + NAD+ <=> 3-Oxopalmitoyl-CoA + NADH + H+ (R04737, EC 1.1.1.35). Catalysed by 3-hydroxyacyl-CoA dehydrogenase / enoyl-CoA hydratase / 3-hydroxybutyryl-CoA epimerase: G6M88_09695.
(4) 3-Oxopalmitoyl-CoA <=> Tetradecanoyl-CoA + Acetyl-CoA. Reaction R03991. No gene is listed for this step.
(5) Tetradecanoyl-CoA <=> trans-Tetradec-2-enoyl-CoA. Tetradecanoyl-CoA + FAD <=> trans-Tetradec-2-enoyl-CoA + FADH2 (R03990, EC 1.3.8.7). Catalysed by acyl-CoA dehydrogenase: G6M88_06385.
(6) trans-Tetradec-2-enoyl-CoA <=> (S)-3-Hydroxytetradecanoyl-CoA. (S)-3-Hydroxytetradecanoyl-CoA <=> trans-Tetradec-2-enoyl-CoA + H2O (R04740, EC 4.2.1.17). Catalysed by enoyl-CoA hydratase: G6M88_08195; 3-hydroxyacyl-CoA dehydrogenase / enoyl-CoA hydratase / 3-hydroxybutyryl-CoA epimerase: G6M88_09695.
(7) (S)-3-Hydroxytetradecanoyl-CoA <=> 3-Oxotetradecanoyl-CoA. (S)-3-Hydroxytetradecanoyl-CoA + NAD+ <=> 3-Oxotetradecanoyl-CoA + NADH (R04739, EC 1.1.1.35). Catalysed by 3-hydroxyacyl-CoA dehydrogenase / enoyl-CoA hydratase / 3-hydroxybutyryl-CoA epimerase: G6M88_09695.
(8) 3-Oxotetradecanoyl-CoA <=> Lauroyl-CoA + Acetyl-CoA. Reaction R03858. No gene is listed for this step.
(9) Lauroyl-CoA <=> 2-trans-Dodecenoyl-CoA. Lauroyl-CoA + FAD <=> 2-trans-Dodecenoyl-CoA + FADH2 (R03857, EC 1.3.8.7). Catalysed by acyl-CoA dehydrogenase: G6M88_06385.
(10) 2-trans-Dodecenoyl-CoA <=> (S)-3-Hydroxydodecanoyl-CoA. (S)-3-Hydroxydodecanoyl-CoA <=> 2-trans-Dodecenoyl-CoA + H2O (R04170, EC 4.2.1.17). Catalysed by enoyl-CoA hydratase: G6M88_08195; 3-hydroxyacyl-CoA dehydrogenase / enoyl-CoA hydratase / 3-hydroxybutyryl-CoA epimerase: G6M88_09695.
(11) (S)-3-Hydroxydodecanoyl-CoA <=> 3-Oxododecanoyl-CoA. (S)-3-Hydroxydodecanoyl-CoA + NAD+ <=> 3-Oxododecanoyl-CoA + NADH + H+ (R04741, EC 1.1.1.35). Catalysed by 3-hydroxyacyl-CoA dehydrogenase / enoyl-CoA hydratase / 3-hydroxybutyryl-CoA epimerase: G6M88_09695.
(12) 3-Oxododecanoyl-CoA <=> Decanoyl-CoA + Acetyl-CoA. Reaction R04742. No gene is listed for this step.
(13) Decanoyl-CoA <=> trans-Dec-2-enoyl-CoA. Decanoyl-CoA + FAD <=> trans-Dec-2-enoyl-CoA + FADH2 (R04754, EC 1.3.8.7). Catalysed by acyl-CoA dehydrogenase: G6M88_06385.
(14) trans-Dec-2-enoyl-CoA <=> (S)-Hydroxydecanoyl-CoA. (S)-Hydroxydecanoyl-CoA <=> trans-Dec-2-enoyl-CoA + H2O (R04744, EC 4.2.1.17). Catalysed by enoyl-CoA hydratase: G6M88_08195; 3-hydroxyacyl-CoA dehydrogenase / enoyl-CoA hydratase / 3-hydroxybutyryl-CoA epimerase: G6M88_09695.
(15) (S)-Hydroxydecanoyl-CoA <=> 3-Oxodecanoyl-CoA. Reaction R04743. No gene is listed for this step.
(16) 3-Oxodecanoyl-CoA <=> Octanoyl-CoA + Acetyl-CoA. Reaction R03778. No gene is listed for this step.
(17) Octanoyl-CoA <=> trans-Oct-2-enoyl-CoA. Octanoyl-CoA + FAD <=> trans-Oct-2-enoyl-CoA + FADH2 (R03777, EC 1.3.8.7). Catalysed by acyl-CoA dehydrogenase: G6M88_06385.
(18) trans-Oct-2-enoyl-CoA <=> (S)-3-Hydroxyoctanoyl-CoA. (S)-3-Hydroxyoctanoyl-CoA <=> trans-Oct-2-enoyl-CoA + H2O (R04746, EC 4.2.1.17). Catalysed by enoyl-CoA hydratase: G6M88_08195; 3-hydroxyacyl-CoA dehydrogenase / enoyl-CoA hydratase / 3-hydroxybutyryl-CoA epimerase: G6M88_09695.
(19) (S)-3-Hydroxyoctanoyl-CoA <=> 3-Oxooctanoyl-CoA. (S)-3-Hydroxyoctanoyl-CoA + NAD+ <=> 3-Oxooctanoyl-CoA + NADH + H+ (R04745, EC 1.1.1.35). Catalysed by 3-hydroxyacyl-CoA dehydrogenase / enoyl-CoA hydratase / 3-hydroxybutyryl-CoA epimerase: G6M88_09695.
(20) 3-Oxooctanoyl-CoA <=> Hexanoyl-CoA + Acetyl-CoA. Reaction R04747. No gene is listed for this step.
(21) Hexanoyl-CoA <=> trans-Hex-2-enoyl-CoA. Hexanoyl-CoA + FAD <=> trans-Hex-2-enoyl-CoA + FADH2 (R04751, EC 1.3.8.7). Catalysed by acyl-CoA dehydrogenase: G6M88_06385.
(22) trans-Hex-2-enoyl-CoA <=> (S)-Hydroxyhexanoyl-CoA. (S)-Hydroxyhexanoyl-CoA <=> trans-Hex-2-enoyl-CoA + H2O (R04749, EC 4.2.1.17). Catalysed by enoyl-CoA hydratase: G6M88_08195; 3-hydroxyacyl-CoA dehydrogenase / enoyl-CoA hydratase / 3-hydroxybutyryl-CoA epimerase: G6M88_09695.
(23) (S)-Hydroxyhexanoyl-CoA <=> 3-Oxohexanoyl-CoA. (S)-Hydroxyhexanoyl-CoA + NAD+ <=> 3-Oxohexanoyl-CoA + NADH + H+ (R04748, EC 1.1.1.35). Catalysed by 3-hydroxyacyl-CoA dehydrogenase / enoyl-CoA hydratase / 3-hydroxybutyryl-CoA epimerase: G6M88_09695.
(24) 3-Oxohexanoyl-CoA <=> Butanoyl-CoA + Acetyl-CoA. Acetyl-CoA + Butanoyl-CoA <=> CoA + 3-Oxohexanoyl-CoA (R01177, EC 2.3.1.9). Catalysed by acetyl-CoA C-acetyltransferase: G6M88_06860, G6M88_09690.
(25) Butanoyl-CoA <=> Crotonoyl-CoA. Butanoyl-CoA + FAD <=> FADH2 + Crotonoyl-CoA (R01175, EC 1.3.8.7). Catalysed by acyl-CoA dehydrogenase: G6M88_06385.
(26) Crotonoyl-CoA <=> (S)-3-Hydroxybutanoyl-CoA. (S)-3-Hydroxybutanoyl-CoA <=> Crotonoyl-CoA + H2O (R03026, EC 4.2.1.17). Catalysed by enoyl-CoA hydratase: G6M88_08195; 3-hydroxyacyl-CoA dehydrogenase / enoyl-CoA hydratase / 3-hydroxybutyryl-CoA epimerase: G6M88_09695.
(27) (S)-3-Hydroxybutanoyl-CoA <=> Acetoacetyl-CoA. (S)-3-Hydroxybutanoyl-CoA + NAD+ <=> Acetoacetyl-CoA + NADH + H+ (R01975, EC 1.1.1.35). Catalysed by 3-hydroxyacyl-CoA dehydrogenase / enoyl-CoA hydratase / 3-hydroxybutyryl-CoA epimerase: G6M88_09695.
(28) Acetoacetyl-CoA <=> Acetyl-CoA. 2 Acetyl-CoA <=> CoA + Acetoacetyl-CoA (R00238, EC 2.3.1.9). Catalysed by acetyl-CoA C-acetyltransferase: G6M88_06860, G6M88_09690.

Cobalamin biosynthesis, anaerobic, uroporphyrinogen III => sirohydrochlorin => cobyrinate a,c-diamide (module M00924, partly present)
(1) Uroporphyrinogen III <=> Precorrin 2. 2 S-Adenosyl-L-methionine + Uroporphyrinogen III <=> 2 S-Adenosyl-L-homocysteine + Precorrin 2 (R03194, EC 2.1.1.107). Catalysed by uroporphyrin-III C-methyltransferase / precorrin-2 dehydrogenase / sirohydrochlorin ferrochelatase: cobA (G6M88_00810).
(2) Precorrin 2 <=> Sirohydrochlorin. Precorrin 2 + NAD+ <=> Sirohydrochlorin + NADH + H+ (R03947, EC 1.3.1.76). Catalysed by uroporphyrin-III C-methyltransferase / precorrin-2 dehydrogenase / sirohydrochlorin ferrochelatase: cobA.
(3) Sirohydrochlorin <=> Cobalt-sirohydrochlorin. Reaction R05807. No gene is listed for this step.
(4) Cobalt-sirohydrochlorin <=> Cobalt-factor III. Cobalt-sirohydrochlorin + S-Adenosyl-L-methionine <=> Cobalt-factor III + S-Adenosyl-L-homocysteine (R05808, EC 2.1.1.151). Catalysed by precorrin-2/cobalt-factor-2 C20-methyltransferase: G6M88_07420.
(5) Cobalt-factor III <=> Cobalt-precorrin 4. S-Adenosyl-L-methionine + Cobalt-factor III + Reduced acceptor <=> S-Adenosyl-L-homocysteine + Cobalt-precorrin 4 + Acceptor (R11580, EC 2.1.1.272). Catalysed by precorrin-3B C17-methyltransferase / cobalt-factor III methyltransferase: G6M88_07415.
(6) Cobalt-precorrin 4 <=> Cobalt-precorrin 5A. Cobalt-precorrin 4 + S-Adenosyl-L-methionine <=> Cobalt-precorrin 5A + S-Adenosyl-L-homocysteine (R05810, EC 2.1.1.271). Catalysed by precorrin-4/cobalt-precorrin-4 C11-methyltransferase: cobM (G6M88_07395).
(7) Cobalt-precorrin 5A <=> Cobalt-precorrin 5B. Cobalt-precorrin 5A + H2O <=> Cobalt-precorrin 5B + Acetaldehyde (R07772, EC 3.7.1.12). Catalysed by cobalt-precorrin 5A hydrolase: G6M88_07400.
(8) Cobalt-precorrin 5B <=> Cobalt-precorrin 6. Cobalt-precorrin 5B + S-Adenosyl-L-methionine <=> Cobalt-precorrin 6 + S-Adenosyl-L-homocysteine (R07773, EC 2.1.1.195). Catalysed by cobalt-precorrin-5B (C1)-methyltransferase: G6M88_07390.
(9) Cobalt-precorrin 6 <=> Cobalt-dihydro-precorrin 6. Cobalt-precorrin 6 + NADH + H+ <=> Cobalt-dihydro-precorrin 6 + NAD+ (R05812, EC 1.3.1.106). Catalysed by precorrin-6A/cobalt-precorrin-6A reductase: G6M88_07410.
(10) Cobalt-dihydro-precorrin 6 <=> Cobalt-precorrin 7. Cobalt-dihydro-precorrin 6 + S-Adenosyl-L-methionine <=> Cobalt-precorrin 7 + S-Adenosyl-L-homocysteine + CO2 (R07774, EC 2.1.1.196). Catalysed by precorrin-6B C5,15-methyltransferase / cobalt-precorrin-6B C5,C15-methyltransferase: G6M88_07405.
(11) Cobalt-precorrin 7 <=> Cobalt-precorrin 8. Cobalt-precorrin 7 + S-Adenosyl-L-methionine <=> Cobalt-precorrin 8 + S-Adenosyl-L-homocysteine (R07775, EC 2.1.1.289). Catalysed by precorrin-6B C5,15-methyltransferase / cobalt-precorrin-6B C5,C15-methyltransferase: G6M88_07405.
(12) Cobalt-precorrin 8 <=> Cobyrinate (R05814, EC 5.4.99.60). Catalysed by precorrin-8X/cobalt-precorrin-8 methylmutase: G6M88_07425.
(13) Cobyrinate <=> Cob(II)yrinate a,c diamide. Cobyrinate + 2 L-Glutamine + 2 ATP + 2 H2O <=> Cob(II)yrinate a,c diamide + 2 L-Glutamate + 2 ADP + 2 Orthophosphate (R05815, EC 6.3.5.11). Catalysed by cobyrinic acid a,c-diamide synthase: G6M88_07385.

Reductive pentose phosphate cycle (Calvin cycle) (module M00165, partly present)
(1) CO2 + D-Ribulose 1,5-bisphosphate <=> 3-Phospho-D-glycerate. Reaction R00024. No gene is listed for this step.
(2) 3-Phospho-D-glycerate <=> 3-Phospho-D-glyceroyl phosphate. Reaction R01512 (G6M88_05035), as in step 3 of module M00002.
(3) 3-Phospho-D-glyceroyl phosphate <=> D-Glyceraldehyde 3-phosphate. Reaction R01061 (gap), as in step 2 of module M00002.
(4) D-Glyceraldehyde 3-phosphate <=> Glycerone phosphate. Reaction R01015 (G6M88_00075), as in step 1 of module M00002.
(5) D-Glyceraldehyde 3-phosphate + Glycerone phosphate <=> D-Fructose 1,6-bisphosphate. D-Fructose 1,6-bisphosphate <=> Glycerone phosphate + D-Glyceraldehyde 3-phosphate (R01068, EC 4.1.2.13). Catalysed by fructose-bisphosphate aldolase, class I: G6M88_05040; fructose-bisphosphate aldolase, class II: G6M88_20460, G6M88_23685.
(6) D-Fructose 1,6-bisphosphate <=> D-Fructose 6-phosphate. Reaction R00762. No gene is listed for this step.
(7) D-Fructose 6-phosphate + D-Glyceraldehyde 3-phosphate <=> D-Erythrose 4-phosphate + D-Xylulose 5-phosphate. Reaction R01067 (tkt), as in step 8 of module M00004.
(8) D-Erythrose 4-phosphate + Glycerone phosphate <=> Sedoheptulose 1,7-bisphosphate. Sedoheptulose 1,7-bisphosphate <=> Glycerone phosphate + D-Erythrose 4-phosphate (R01829, EC 4.1.2.13). Catalysed by fructose-bisphosphate aldolase, class I: G6M88_05040; fructose-bisphosphate aldolase, class II: G6M88_20460, G6M88_23685.
(9) From the product of step 7: D-Erythrose 4-phosphate + D-Fructose 6-phosphate <=> Sedoheptulose 7-phosphate + D-Glyceraldehyde 3-phosphate. Reaction R08575 (tal), as in step 7 of module M00004.
(10) From the product of step 8: Sedoheptulose 1,7-bisphosphate <=> Sedoheptulose 7-phosphate. Reaction R01845. No gene is listed for this step.
(11) Sedoheptulose 7-phosphate + D-Glyceraldehyde 3-phosphate <=> D-Ribose 5-phosphate + D-Xylulose 5-phosphate. Reaction R01641 (tkt), as in step 6 of module M00004.
(12) D-Ribose 5-phosphate <=> D-Ribulose 5-phosphate. Reaction R01056 (rpiA), as in step 5 of module M00004.
(13) From the product of step 11: D-Xylulose 5-phosphate <=> D-Ribulose 5-phosphate. Reaction R01529 (G6M88_01620), as in step 4 of module M00004.
(14) D-Ribulose 5-phosphate <=> D-Ribulose 1,5-bisphosphate. Reaction R01523. No gene is listed for this step.

Cobalamin biosynthesis, aerobic, uroporphyrinogen III => precorrin 2 => cobyrinate a,c-diamide (module M00925, partly present)
(1) Uroporphyrinogen III <=> Precorrin 2. Reaction R03194 (cobA), as in step 1 of module M00924.
(2) Precorrin 2 <=> Precorrin 3A. S-Adenosyl-L-methionine + Precorrin 2 <=> S-Adenosyl-L-homocysteine + Precorrin 3A + H+ (R03948, EC 2.1.1.130). Catalysed by precorrin-2/cobalt-factor-2 C20-methyltransferase: G6M88_07420.
(3) Precorrin 3A <=> Precorrin 3B. Precorrin 3A + Oxygen + NADH + H+ <=> Precorrin 3B + NAD+ + H2O (R05217, EC 1.14.13.83). Catalysed by precorrin-3B synthase: cobG (G6M88_07430).
(4) Precorrin 3B <=> Precorrin 4. S-Adenosyl-L-methionine + Precorrin 3B <=> S-Adenosyl-L-homocysteine + Precorrin 4 (R05180, EC 2.1.1.131). Catalysed by precorrin-3B C17-methyltransferase / cobalt-factor III methyltransferase: G6M88_07415.
(5) Precorrin 4 <=> Precorrin 5. S-Adenosyl-L-methionine + Precorrin 4 <=> S-Adenosyl-L-homocysteine + Precorrin 5 (R05181, EC 2.1.1.133). Catalysed by precorrin-4/cobalt-precorrin-4 C11-methyltransferase: cobM.
(6) Precorrin 5 <=> Precorrin 6X. Reaction R05219. No gene is listed for this step.
(7) Precorrin 6X <=> Precorrin 6Y. Precorrin 6Y + NADP+ <=> Precorrin 6X + NADPH + H+ (R05150, EC 1.3.1.54). Catalysed by precorrin-6A/cobalt-precorrin-6A reductase: G6M88_07410.
(8) Precorrin 6Y <=> Precorrin 8X. 2 S-Adenosyl-L-methionine + Precorrin 6Y <=> 2 S-Adenosyl-L-homocysteine + Precorrin 8X + CO2 (R05149, EC 2.1.1.132). Catalysed by precorrin-6B C5,15-methyltransferase / cobalt-precorrin-6B C5,C15-methyltransferase: G6M88_07405.
(9) Precorrin 8X <=> Hydrogenobyrinate (R05177, EC 5.4.99.61). Catalysed by precorrin-8X/cobalt-precorrin-8 methylmutase: G6M88_07425.
(10) Hydrogenobyrinate <=> Hydrogenobyrinate a,c diamide. Hydrogenobyrinate + 2 L-Glutamine + 2 ATP + 2 H2O <=> Hydrogenobyrinate a,c diamide + 2 Orthophosphate + 2 L-Glutamate + 2 ADP (R05224, EC 6.3.5.9). Catalysed by cobyrinic acid a,c-diamide synthase: G6M88_07385.
(11) Hydrogenobyrinate a,c diamide <=> Cob(II)yrinate a,c diamide. Hydrogenobyrinate a,c diamide + Cobalt ion + ATP + H2O <=> Cob(II)yrinate a,c diamide + Orthophosphate + ADP + H+ (R05227, EC 6.6.1.2). Catalysed by cobaltochelatase CobN: cobN (G6M88_07435); cobaltochelatase CobS: cobS (G6M88_21350); cobaltochelatase CobT: cobT (G6M88_21355).

KDO2-lipid A biosynthesis, Raetz pathway, LpxL-LpxM type (module M00060, partly present)
(1) UDP-N-acetyl-alpha-D-glucosamine <=> UDP-3-O-(3-hydroxytetradecanoyl)-N-acetylglucosamine. (3R)-3-Hydroxytetradecanoyl-[acyl-carrier protein] + UDP-N-acetyl-alpha-D-glucosamine <=> Acyl-carrier protein + UDP-3-O-(3-hydroxytetradecanoyl)-N-acetylglucosamine (R04567, EC 2.3.1.129). Catalysed by UDP-N-acetylglucosamine acyltransferase: lpxA (G6M88_00300).
(2) UDP-3-O-(3-hydroxytetradecanoyl)-N-acetylglucosamine <=> UDP-3-O-(3-hydroxytetradecanoyl)-D-glucosamine. UDP-3-O-(3-hydroxytetradecanoyl)-N-acetylglucosamine + H2O <=> UDP-3-O-(3-hydroxytetradecanoyl)-D-glucosamine + Acetate (R04587, EC 3.5.1.108). Catalysed by UDP-3-O-[3-hydroxymyristoyl] N-acetylglucosamine deacetylase: G6M88_02980.
(3) UDP-3-O-(3-hydroxytetradecanoyl)-D-glucosamine <=> UDP-2,3-bis(3-hydroxytetradecanoyl)glucosamine. UDP-3-O-(3-hydroxytetradecanoyl)-D-glucosamine + (3R)-3-Hydroxytetradecanoyl-[acyl-carrier protein] <=> UDP-2,3-bis(3-hydroxytetradecanoyl)glucosamine + Acyl-carrier protein (R04550, EC 2.3.1.191). Catalysed by UDP-3-O-[3-hydroxymyristoyl] glucosamine N-acyltransferase: lpxD (G6M88_00290).
(4) UDP-2,3-bis(3-hydroxytetradecanoyl)glucosamine <=> Lipid X. UDP-2,3-bis(3-hydroxytetradecanoyl)glucosamine + H2O <=> UMP + Lipid X (R04549, EC 3.6.1.54). Catalysed by UDP-2,3-diacylglucosamine hydrolase: G6M88_00305.
(5) UDP-2,3-bis(3-hydroxytetradecanoyl)glucosamine + Lipid X <=> Lipid A disaccharide. UDP-2,3-bis(3-hydroxytetradecanoyl)glucosamine + Lipid X <=> UDP + Lipid A disaccharide (R04606, EC 2.4.1.182). Catalysed by lipid-A-disaccharide synthase: lpxB (G6M88_00310).
(6) Lipid A disaccharide <=> 2,3,2'3'-Tetrakis(3-hydroxytetradecanoyl)-D-glucosaminyl-1,6-beta-D-glucosamine 1,4'-bisphosphate. ATP + Lipid A disaccharide <=> ADP + 2,3,2'3'-Tetrakis(3-hydroxytetradecanoyl)-D-glucosaminyl-1,6-beta-D-glucosamine 1,4'-bisphosphate (R04657, EC 2.7.1.130). Catalysed by tetraacyldisaccharide 4'-kinase: G6M88_10530.
(7) 2,3,2'3'-Tetrakis(3-hydroxytetradecanoyl)-D-glucosaminyl-1,6-beta-D-glucosamine 1,4'-bisphosphate <=> 3-Deoxy-D-manno-octulosonyl-lipid IV(A). 2,3,2'3'-Tetrakis(3-hydroxytetradecanoyl)-D-glucosaminyl-1,6-beta-D-glucosamine 1,4'-bisphosphate + CMP-3-deoxy-D-manno-octulosonate <=> 3-Deoxy-D-manno-octulosonyl-lipid IV(A) + CMP (R04658, EC 2.4.99.12). Catalysed by 3-deoxy-D-manno-octulosonic-acid transferase: G6M88_10520.
(8) 3-Deoxy-D-manno-octulosonyl-lipid IV(A) <=> KDO2-lipid IVA. 3-Deoxy-D-manno-octulosonyl-lipid IV(A) + CMP-3-deoxy-D-manno-octulosonate <=> KDO2-lipid IVA + CMP (R05074, EC 2.4.99.13). Catalysed by 3-deoxy-D-manno-octulosonic-acid transferase: G6M88_10520.
(9) KDO2-lipid IVA <=> Lauroyl-KDO2-lipid IV(A). Dodecanoyl-[acyl-carrier protein] + KDO2-lipid IVA <=> Lauroyl-KDO2-lipid IV(A) + Acyl-carrier protein (R05146, EC 2.3.1.241). Catalysed by Kdo2-lipid IVA lauroyltransferase/acyltransferase: G6M88_01345.
(10) Lauroyl-KDO2-lipid IV(A) <=> KDO2-lipid A. Reaction R05075. No gene is listed for this step.

Heme biosynthesis, plants and bacteria, glutamate => heme (module M00121, partly present)
(1) L-Glutamate <=> L-Glutamyl-tRNA(Glu). tRNA(Glu) + L-Glutamate + ATP <=> L-Glutamyl-tRNA(Glu) + Diphosphate + AMP (R05578, EC 6.1.1.17). Catalysed by glutamyl-tRNA synthetase: G6M88_05770.
(2) L-Glutamyl-tRNA(Glu) <=> (S)-4-Amino-5-oxopentanoate. Reaction R04109. No gene is listed for this step.
(3) (S)-4-Amino-5-oxopentanoate <=> 5-Aminolevulinate. 5-Aminolevulinate <=> (S)-4-Amino-5-oxopentanoate (R02272, EC 5.4.3.8). Catalysed by glutamate-1-semialdehyde 2,1-aminomutase: G6M88_17965, G6M88_24235.
(4) 5-Aminolevulinate <=> Porphobilinogen. 2 5-Aminolevulinate <=> Porphobilinogen + 2 H2O (R00036, EC 4.2.1.24). Catalysed by porphobilinogen synthase: hemB (G6M88_02615).
(5) Porphobilinogen <=> Hydroxymethylbilane. 4 Porphobilinogen + H2O <=> Hydroxymethylbilane + 4 Ammonia (R00084, EC 2.5.1.61). Catalysed by hydroxymethylbilane synthase: hemC (G6M88_06710).
(6) Hydroxymethylbilane <=> Uroporphyrinogen III. Hydroxymethylbilane <=> Uroporphyrinogen III + H2O (R03165, EC 4.2.1.75). Catalysed by uroporphyrinogen-III synthase: G6M88_06715.
